Biotin metabolism in Fusobacterium vincentii ChDC F8
Subsystem of 1307427.5 (emmamglass/Bacterial_Pathogens_GENRE_Database), a genome-scale metabolic model of Fusobacterium vincentii ChDC F8. It holds 7 reactions and 8 genes.
The model file names no subsystems; reactions are grouped by the subsystem or pathway that their identifiers have in BiGG, VMH, KEGG or MetaCyc, so a group may be only a fragment of its pathway.
Identifiers like fnc:HMPREF0946_00324 are KEGG genes, often of other species, which seem to stand in for this genome's matching genes.

1. S-Adenosyl-L-Methionine:Malonyl-Coa O-Methyltransferase, EC 2.1.1.197
   S-Adenosyl-L-methionine + Malonyl-CoA ⇌ Malonyl-CoA methyl ester + S-Adenosyl-homocysteine  (cytosol)
   Genes: fnc:HMPREF0946_00324 or cbn:CbC4_0593 or phei:NCTC12003_02897

2. Biotin:CoA ligase (AMP-forming), EC 6.2.1.11, 6.3.4.10, 6.3.4.11
   BIOT + ATP → Biotinyl-5-AMP + PPi  (cytosol)
   Genes: fnt:HMPREF0405_01753

3. Biotinyl-5'-AMP:apo-[carboxylase] ligase (AMP-forming), EC 6.3.4.10, 6.3.4.11, 6.3.4.15
   Apo-[carboxylase] + Biotinyl-5-AMP ⇌ AMP + 2 H+ + Holo-[carboxylase]  (cytosol)
   Genes: fnt:HMPREF0405_01753

4. Pimelyl-[Acyl-Carrier Protein] Methyl Ester Hydrolase, EC 3.1.1.85
   O-[S-(6-methoxycarbonylhexanoyl)pantetheine-4'-phosphoryl]-L-serine(1-) residue + H2O ⇌ 7-Hydroxy-7-oxoheptanoyl-[acyl-carrier protein] + Methanol  (cytosol)
   Genes: fnc:HMPREF0946_00323

5. 6-Carboxyhexanoyl-Coa:L-Alanine C-Carboxyhexanoyltransferase (Decarboxylating), EC 2.3.1.47
   Pimeloyl-CoA + L-Alanine + H+ ⇌ 8-Amino-7-oxononanoate + CoA + CO2  (cytosol)
   Genes: fnc:HMPREF0946_00322

6. 7,8-diaminonanoate transaminase, EC 2.6.1.62
   S-Adenosyl-L-methionine + 8-Amino-7-oxononanoate ⇌ S-Adenosyl-4-methylthio-2-oxobutanoate + 7-8-Diaminononanoate  (cytosol)
   Genes: fnt:HMPREF0405_00770

7. 7,8-Diaminononanoate:carbon-dioxide cyclo-ligase, EC 6.3.3.3
   7-8-Diaminononanoate + ATP + CO2 → Dethiobiotin + ADP + Phosphate + 3 H+  (cytosol)
   Genes: fnt:HMPREF0405_00771